Phosphatidylethanolamine Biosynthesis PE(PGE2/15:0) (SMP0127653, PW129272)

Organism: Homo sapiens
Category: Metabolite Pathway / Metabolic

Summary:
Phosphatidylethanolamines (PE) are a class of phospholipids that incorporate a phosphoric acid headgroup into a diacylglycerol backbone. They are the second most abundant phospholipid in eukaryotic cell membranes, and contrary to phosphatidylcholine, it is concentrated with phosphatidylserine in the cell membrane's inner leaflet. In Homo sapiens, there exist two phosphatidylethanolamine biosynthesis pathways. In the visualization, all enzymes that are dark green in colour are membrane-localized. The first pathway synthesizes phosphatidylethanolamine from ethanolamine via the Kennedy pathway. First, the cytosol-localized enzyme choline/ethanolamine kinase catalyzes the conversion of choline into phosphocholine. Second, choline-phosphate cytidylyltransferase, localized to the endoplasmic reticulum membrane, catalyzes the conversion of phosphocholine to CDP-choline. Last, choline/ethanolaminephosphotransferase catalyzes phosphatidylcholine biosynthesis from CDP-choline. It requires either magnesium or manganese ions as cofactors. Phosphatidylethanolamine is also synthesized from phosphatidylserine at the mitochondrial inner membrane by phosphatidylserine decarboxylase. Phosphatidylserine, itself, is synthesized using a base-exchange reaction with phosphatidylcholine. This reaction is catalyzed by phosphatidylserine synthase which is located in the endoplasmic reticulum membrane.

Reactions among these elements:
1. Ethanolamine + Adenosine triphosphate => O-Phosphoethanolamine + Adenosine diphosphate + Hydrogen Ion; enzyme: Choline/ethanolamine kinase (CHKA)
2. Cytidine triphosphate + O-Phosphoethanolamine => Pyrophosphate + CDP-ethanolamine; enzyme: Ethanolamine-phosphate cytidylyltransferase (PCYT2)

Proteins:
Choline/ethanolamine kinase (CHKB, Q9Y259); Ethanolamine-phosphate cytidylyltransferase (PCYT2, Q99447); PhosphatidylSerine SYnthase; Choline/EthanolaminePhosphoTransferase

Genes in the diagram:
CHKA, PTDSS1, PISD, CEPT1

Metabolites:
Adenosine diphosphate; Adenosine triphosphate; Carbon dioxide; CDP-ethanolamine; Choline; Cytidine monophosphate; Cytidine triphosphate; Ethanolamine; Hydrogen Ion; L-Serine; O-Phosphoethanolamine; Phosphatidylcholine; Pyrophosphate

References:
PMID 22791820, PMID 10893425, PMID 19915674, PMID 1618328, PMID 16554811, PMID 15489334, PMID 9083101, PMID 14702039